Path2Models BMID000000141107: Porphyrin and chlorophyll metabolism
Organism: Lactobacillus johnsonii (strain FI9785)
1 reaction and 2 genes.
The model assigns no subsystems; reactions are grouped by the KEGG pathway of their KEGG reaction, so a group may be only a fragment of its pathway. Arrows are two-way because the pipeline did not curate directions.

- ATP + L-glutamate + tRNA(Glu) <-> diphosphate(3-) + AMP + L-glutamyl-tRNA(Glu) in the intracellular. L-glutamate:tRNA(Glu) ligase (AMP-forming) (EC 6.1.1.17, 6.1.1.24), encoded by FI9785_417 or MetaCyc_GJ95_356_MONOMER.